Squalene and cholesterol synthesis in Lactobacillus ruminis DSM 20403 NBRC 102161
Subsystem of AGORA2 Lactobacillus ruminis DSM 20403 NBRC 102161, a genome-scale metabolic model of Lactobacillus ruminis DSM 20403 NBRC 102161, version 2.01. It holds 5 reactions and 5 genes.
Reactions are grouped by the subsystem they have in other AGORA2 strains.

- CoA + H+ + Hydroxymethylglutaryl-CoA ⇌ Acetoacetyl-CoA + Acetyl-CoA + H2O in the cytoplasm. Hydroxymethylglutaryl CoA synthase (EC 2.3.3.10), encoded by LRU01S_RS00285. MetaNetX MNXR100660.
- ATP + (R)-mevalonate → (R)-5-phosphonatomevalonate(3-) + ADP + H+ in the cytoplasm. Mevalonate Kinase (ATP) Cytosol, encoded by LRU01S_RS01495. MetaNetX MNXR3507.
- (R)-5-phosphonatomevalonate(3-) + ATP → (R)-5-Diphosphomevalonate + ADP in the cytoplasm. Phosphomevalonate Kinase, Cytosol, encoded by LRU01S_RS01505. MetaNetX MNXR69766.
- (R)-5-Diphosphomevalonate + ATP → ADP + CO2 + Isopentenyl diphosphate + phosphate in the cytoplasm. Diphosphomevalonate Decarboxylase, Cytosol, encoded by LRU01S_RS01500. MetaNetX MNXR68753.
- Isopentenyl diphosphate ⇌ Dimethylallyl diphosphate in the cytoplasm. Isopentenyl-Diphosphate D-Isomerase (EC 5.3.3.2), encoded by LRU01S_RS01510. Rhea 23287; KEGG R01123; MetaNetX MNXR100796.